blankName (saracardoso/Metabolic_Models): Transport reactions (part 15 of 20)
Organism: Homo sapiens
4034 reactions and 586 genes.

2931. Transport of W-Hydroxyl Arachidonic Acid, Intracellular
   10-HETE [endoplasmic reticulum] + ATP [endoplasmic reticulum] + H2O [endoplasmic reticulum] => 10-HETE [cytosol] + ADP [endoplasmic reticulum] + H+ [endoplasmic reticulum] + Pi [endoplasmic reticulum]
   Evidence: PMID 24653705, 9831619, 5555776, 23104810 Closed in the default model.

2932. Transport of Acetyl Isoleucine, Intracellular
   Acetyl Isoleucine (Chemspider Id: 9964364) [mitochondria] => Acetyl Isoleucine (Chemspider Id: 9964364) [cytosol] Closed in the default model.

2933. Transport of Acetyl Isoleucine, Extracellular
   Acetyl Isoleucine (Chemspider Id: 9964364) [cytosol] => Acetyl Isoleucine (Chemspider Id: 9964364) [extracellular] Closed in the default model.

2934. Transport of Acetyl Leucine, Intracellular
   N-Acetylleucine [mitochondria] => N-Acetylleucine [cytosol] Closed in the default model.

2935. Transport of Acetyl Leucine, Extracellular
   N-Acetylleucine [cytosol] => N-Acetylleucine [extracellular] Closed in the default model.

2936. Transport of Acetyl Homoserine, Intracellular
   Acetylhomoserine [mitochondria] => Acetylhomoserine [cytosol] Closed in the default model.

2937. Transport of Acetyl Homoserine, Extracellular
   Acetylhomoserine [cytosol] => Acetylhomoserine [extracellular] Closed in the default model.

2938. Transport of Phenylacetylglycine, Extracellular
   Phenylacetylglycine_phacgly [cytosol] => Phenylacetylglycine_phacgly [extracellular] Closed in the default model.

2939. Transport of Estriol
   ATP [cytosol] + estriol [cytosol] + H2O [cytosol] => ADP [cytosol] + estriol [extracellular] + H+ [cytosol] + Pi [cytosol]
   Evidence: PMID 19489700 Closed in the default model.

2940. P-Cresol Uptake into the Liver
   P-Cresol [extracellular] => P-Cresol [cytosol]
   Evidence: PMID 21343587

2941. Transport of Trehalose, Reversible
   trehalose [extracellular] => trehalose [cytosol]
   Evidence: PMID 12065209 Closed in the default model.

2942. Transport of 16Alpha-Hydroxyestrone
   16alpha-hydroxyestrone [cytosol] <=> 16alpha-hydroxyestrone [extracellular]
   Evidence: PMID 24870542

2943. Transport of Maltotetraose, Reversible
   maltotetraose [extracellular] <=> maltotetraose [cytosol]
   Evidence: PMID 24870542

2944. Transport of 6,7-Dihydrobiopterin
   dihydrobiopterin [cytosol] <=> dihydrobiopterin [extracellular]
   Evidence: PMID 24870542

2945. Transport of AlaArgCys, Extracellular
   H+ [extracellular] + Alanyl-Arginyl-Cysteine [extracellular] => H+ [cytosol] + Alanyl-Arginyl-Cysteine [cytosol]
   Genes: SLC15A1 or SLC15A2 Closed in the default model.

2946. Transport of AlaArgGly, Extracellular
   H+ [extracellular] + Alanyl-Arginyl-Glycine [extracellular] => H+ [cytosol] + Alanyl-Arginyl-Glycine [cytosol]
   Genes: SLC15A1 or SLC15A2 Closed in the default model.

2947. Transport of AlaAsnLeu, Extracellular
   H+ [extracellular] + Alanyl-Asparaginyl-Leucine [extracellular] => H+ [cytosol] + Alanyl-Asparaginyl-Leucine [cytosol]
   Genes: SLC15A1 or SLC15A2 Closed in the default model.

2948. Transport of AlaGlyLys, Extracellular
   H+ [extracellular] + Alanyl-Glycyl-Lysine [extracellular] => H+ [cytosol] + Alanyl-Glycyl-Lysine [cytosol]
   Genes: SLC15A1 or SLC15A2 Closed in the default model.

2949. Transport of AlaHisAla, Extracellular
   H+ [extracellular] + Alanyl-Histidyl-Alanine [extracellular] => H+ [cytosol] + Alanyl-Histidyl-Alanine [cytosol]
   Genes: SLC15A1 or SLC15A2 Closed in the default model.

2950. Transport of AlaLysThr, Extracellular
   H+ [extracellular] + Alanyl-Lysine-Threonine [extracellular] => H+ [cytosol] + Alanyl-Lysine-Threonine [cytosol]
   Genes: SLC15A1 or SLC15A2 Closed in the default model.

2951. Transport of ArgAlaAla, Extracellular
   H+ [extracellular] + Arginyl-Alanyl-Alanine [extracellular] => H+ [cytosol] + Arginyl-Alanyl-Alanine [cytosol]
   Genes: SLC15A1 or SLC15A2 Closed in the default model.

2952. Transport of ArgAlaPhe, Extracellular
   H+ [extracellular] + Arginyl-Alanine-Phenylalanine [extracellular] => H+ [cytosol] + Arginyl-Alanine-Phenylalanine [cytosol]
   Genes: SLC15A1 or SLC15A2 Closed in the default model.

2953. Transport of ArgAlaThr, Extracellular
   H+ [extracellular] + Arginyl-Alanyl-Threonine [extracellular] => H+ [cytosol] + Arginyl-Alanyl-Threonine [cytosol]
   Genes: SLC15A1 or SLC15A2 Closed in the default model.

2954. Transport of ArgArg, Extracellular
   H+ [extracellular] + Arginyl-Arginine [extracellular] => H+ [cytosol] + Arginyl-Arginine [cytosol]
   Genes: SLC15A1 or SLC15A2 Closed in the default model.

2955. Transport of ArgArgLys, Extracellular
   H+ [extracellular] + Arginyl-Arginyl-Lysine [extracellular] => H+ [cytosol] + Arginyl-Arginyl-Lysine [cytosol]
   Genes: SLC15A1 or SLC15A2 Closed in the default model.

2956. Transport of ArgArgMet, Extracellular
   H+ [extracellular] + Arginyl-Arginyl-Metheonine [extracellular] => H+ [cytosol] + Arginyl-Arginyl-Metheonine [cytosol]
   Genes: SLC15A1 or SLC15A2 Closed in the default model.

2957. Transport of ArgCysGly, Extracellular
   H+ [extracellular] + Arginyl-Cystinyl-Glycine [extracellular] => H+ [cytosol] + Arginyl-Cystinyl-Glycine [cytosol]
   Genes: SLC15A1 or SLC15A2 Closed in the default model.

2958. Transport of ArgCysSer, Extracellular
   H+ [extracellular] + Arginyl-Cystinyl-Serine [extracellular] => H+ [cytosol] + Arginyl-Cystinyl-Serine [cytosol]
   Genes: SLC15A1 or SLC15A2 Closed in the default model.

2959. Transport of ArgGluGlu, Extracellular
   H+ [extracellular] + Arginyl-Glutamyl-Glutamate [extracellular] => H+ [cytosol] + Arginyl-Glutamyl-Glutamate [cytosol]
   Genes: SLC15A1 or SLC15A2 Closed in the default model.

2960. Transport of ArgGluPro, Extracellular
   H+ [extracellular] + Arginyl-Glutamyl-Proline [extracellular] => H+ [cytosol] + Arginyl-Glutamyl-Proline [cytosol]
   Genes: SLC15A1 or SLC15A2 Closed in the default model.

2961. Transport of ArgGlyGly, Extracellular
   H+ [extracellular] + Arginyl-Glycyl-Glycine [extracellular] => H+ [cytosol] + Arginyl-Glycyl-Glycine [cytosol]
   Genes: SLC15A1 or SLC15A2 Closed in the default model.

2962. Transport of ArgHisThr, Extracellular
   H+ [extracellular] + Arginyl-Histidyl-Threonine [extracellular] => H+ [cytosol] + Arginyl-Histidyl-Threonine [cytosol]
   Genes: SLC15A1 or SLC15A2 Closed in the default model.

2963. Transport of ArgLeuPhe, Extracellular
   H+ [extracellular] + Arginyl-Leucyl-Phenylalanine [extracellular] => H+ [cytosol] + Arginyl-Leucyl-Phenylalanine [cytosol]
   Genes: SLC15A1 or SLC15A2 Closed in the default model.

2964. Transport of ArgLysAsp, Extracellular
   H+ [extracellular] + Arginyl-Lysyl-Aspartate [extracellular] => H+ [cytosol] + Arginyl-Lysyl-Aspartate [cytosol]
   Genes: SLC15A1 or SLC15A2 Closed in the default model.

2965. Transport of ArgPheArg, Extracellular
   H+ [extracellular] + Arginyl-Phenylalanine-Arginine [extracellular] => H+ [cytosol] + Arginyl-Phenylalanine-Arginine [cytosol]
   Genes: SLC15A1 or SLC15A2 Closed in the default model.

2966. Transport of ArgProMet, Extracellular
   H+ [extracellular] + Arginyl-Prolyl-Methionine [extracellular] => H+ [cytosol] + Arginyl-Prolyl-Methionine [cytosol]
   Genes: SLC15A1 or SLC15A2 Closed in the default model.

2967. Transport of ArgProThr, Extracellular
   H+ [extracellular] + Arginyl-Prolyl-Threonine [extracellular] => H+ [cytosol] + Arginyl-Prolyl-Threonine [cytosol]
   Genes: SLC15A1 or SLC15A2 Closed in the default model.

2968. Transport of ArgSerSer, Extracellular
   H+ [extracellular] + Arginyl-Seryl-Serine [extracellular] => H+ [cytosol] + Arginyl-Seryl-Serine [cytosol]
   Genes: SLC15A1 or SLC15A2 Closed in the default model.

2969. Transport of ArgtyrVal, Extracellular
   H+ [extracellular] + Argtyrval [extracellular] => H+ [cytosol] + Argtyrval [cytosol]
   Genes: SLC15A1 or SLC15A2 Closed in the default model.

2970. Transport of ArgValCys, Extracellular
   H+ [extracellular] + Arginyl-Valyl-Cysteine [extracellular] => H+ [cytosol] + Arginyl-Valyl-Cysteine [cytosol]
   Genes: SLC15A1 or SLC15A2 Closed in the default model.

2971. Transport of ArgValTrp, Extracellular
   H+ [extracellular] + Arginyl-Valyl-Tryptophan [extracellular] => H+ [cytosol] + Arginyl-Valyl-Tryptophan [cytosol]
   Genes: SLC15A1 or SLC15A2 Closed in the default model.

2972. Transport of AsnAsnArg, Extracellular
   H+ [extracellular] + Asparaginyl-Asparaginyl-Arginine [extracellular] => H+ [cytosol] + Asparaginyl-Asparaginyl-Arginine [cytosol]
   Genes: SLC15A1 or SLC15A2 Closed in the default model.

2973. Transport of AsnCysCys, Extracellular
   H+ [extracellular] + Asparaginyl-Cysteinyl-Cysteine [extracellular] => H+ [cytosol] + Asparaginyl-Cysteinyl-Cysteine [cytosol]
   Genes: SLC15A1 or SLC15A2 Closed in the default model.

2974. Transport of AsnMetPro, Extracellular
   H+ [extracellular] + Asparaginyl-Methionyl-Proline [extracellular] => H+ [cytosol] + Asparaginyl-Methionyl-Proline [cytosol]
   Genes: SLC15A1 or SLC15A2 Closed in the default model.

2975. Transport of AsnPheAsp, Extracellular
   H+ [extracellular] + Asparaginyl-Phenylalanyl-Aspartate [extracellular] => H+ [cytosol] + Asparaginyl-Phenylalanyl-Aspartate [cytosol]
   Genes: SLC15A1 or SLC15A2 Closed in the default model.

2976. Transport of AsnPheCys, Extracellular
   H+ [extracellular] + Asparaginyl-Phenylalanyl-Cysteine [extracellular] => H+ [cytosol] + Asparaginyl-Phenylalanyl-Cysteine [cytosol]
   Genes: SLC15A1 or SLC15A2 Closed in the default model.

2977. Transport of AsntyrGly, Extracellular
   H+ [extracellular] + Asparaginyl-Tyrosyl-Glycine [extracellular] => H+ [cytosol] + Asparaginyl-Tyrosyl-Glycine [cytosol]
   Genes: SLC15A1 or SLC15A2 Closed in the default model.

2978. Transport of AsntyrPhe, Extracellular
   H+ [extracellular] + Asparaginyl-Tyrosyl-Phenylalanine [extracellular] => H+ [cytosol] + Asparaginyl-Tyrosyl-Phenylalanine [cytosol]
   Genes: SLC15A1 or SLC15A2 Closed in the default model.

2979. Transport of AsntyrThr, Extracellular
   H+ [extracellular] + Asparaginyl-Tyrosyl-Threonine [extracellular] => H+ [cytosol] + Asparaginyl-Tyrosyl-Threonine [cytosol]
   Genes: SLC15A1 or SLC15A2 Closed in the default model.

2980. Transport of AspAlaArg, Extracellular
   H+ [extracellular] + Asparaginyl-Alanyl-Arginine [extracellular] => H+ [cytosol] + Asparaginyl-Alanyl-Arginine [cytosol]
   Genes: SLC15A1 or SLC15A2 Closed in the default model.

2981. Transport of AspAsnGlu, Extracellular
   H+ [extracellular] + Aspartyl-Asparaginyl-Glutamate [extracellular] => H+ [cytosol] + Aspartyl-Asparaginyl-Glutamate [cytosol]
   Genes: SLC15A1 or SLC15A2 Closed in the default model.

2982. Transport of AspGlu, Extracellular
   H+ [extracellular] + Aspartyl-Glutamate [extracellular] => H+ [cytosol] + Aspartyl-Glutamate [cytosol]
   Genes: SLC15A1 or SLC15A2 Closed in the default model.

2983. Transport of AspGluPro, Extracellular
   H+ [extracellular] + Aspartyl-Glutamyl-Proline [extracellular] => H+ [cytosol] + Aspartyl-Glutamyl-Proline [cytosol]
   Genes: SLC15A1 or SLC15A2 Closed in the default model.

2984. Transport of AspGluTrp, Extracellular
   H+ [extracellular] + Aspartyl-Glutamyl-Tryptophan [extracellular] => H+ [cytosol] + Aspartyl-Glutamyl-Tryptophan [cytosol]
   Genes: SLC15A1 or SLC15A2 Closed in the default model.

2985. Transport of AspHisCys, Extracellular
   H+ [extracellular] + Aspartyl-Histidyl-Cysteine [extracellular] => H+ [cytosol] + Aspartyl-Histidyl-Cysteine [cytosol]
   Genes: SLC15A1 or SLC15A2 Closed in the default model.

2986. Transport of AspHisPro, Extracellular
   H+ [extracellular] + Aspartyl-Histidyl-Proline [extracellular] => H+ [cytosol] + Aspartyl-Histidyl-Proline [cytosol]
   Genes: SLC15A1 or SLC15A2 Closed in the default model.

2987. Transport of AspLysGlu, Extracellular
   H+ [extracellular] + Aspartyl-Lysyl-Glutamate [extracellular] => H+ [cytosol] + Aspartyl-Lysyl-Glutamate [cytosol]
   Genes: SLC15A1 or SLC15A2 Closed in the default model.

2988. Transport of AspLysHis, Extracellular
   H+ [extracellular] + Aspartyl-Lysyl-Histidine [extracellular] => H+ [cytosol] + Aspartyl-Lysyl-Histidine [cytosol]
   Genes: SLC15A1 or SLC15A2 Closed in the default model.

2989. Transport of AspMetAsp, Extracellular
   H+ [extracellular] + Aspartyl-Methionyl-Aspartate [extracellular] => H+ [cytosol] + Aspartyl-Methionyl-Aspartate [cytosol]
   Genes: SLC15A1 or SLC15A2 Closed in the default model.

2990. Transport of AspProLys, Extracellular
   H+ [extracellular] + Aspartyl-Prolyl-Lysine [extracellular] => H+ [cytosol] + Aspartyl-Prolyl-Lysine [cytosol]
   Genes: SLC15A1 or SLC15A2 Closed in the default model.

2991. Transport of AspValAsn, Extracellular
   H+ [extracellular] + Aspartyl-Valyl-Asparagine [extracellular] => H+ [cytosol] + Aspartyl-Valyl-Asparagine [cytosol]
   Genes: SLC15A1 or SLC15A2 Closed in the default model.

2992. Transport of CysAsnMet, Extracellular
   H+ [extracellular] + Cystyl-Asparaginyl-Methionine [extracellular] => H+ [cytosol] + Cystyl-Asparaginyl-Methionine [cytosol]
   Genes: SLC15A1 or SLC15A2 Closed in the default model.

2993. Transport of CysAspPhe, Extracellular
   H+ [extracellular] + Cystyl-Aspartyl-Phenylalanine [extracellular] => H+ [cytosol] + Cystyl-Aspartyl-Phenylalanine [cytosol]
   Genes: SLC15A1 or SLC15A2 Closed in the default model.

2994. Transport of CysCys, Extracellular
   H+ [extracellular] + Cystyl-Cysteine [extracellular] => H+ [cytosol] + Cystyl-Cysteine [cytosol]
   Genes: SLC15A1 or SLC15A2 Closed in the default model.

2995. Transport of CysGlnMet, Extracellular
   H+ [extracellular] + Cystyl-Glutaminyl-Methionine [extracellular] => H+ [cytosol] + Cystyl-Glutaminyl-Methionine [cytosol]
   Genes: SLC15A1 or SLC15A2 Closed in the default model.

2996. Transport of CysGluHis, Extracellular
   H+ [extracellular] + Cystyl-Glutamyl-Histidine [extracellular] => H+ [cytosol] + Cystyl-Glutamyl-Histidine [cytosol]
   Genes: SLC15A1 or SLC15A2 Closed in the default model.

2997. Transport of CysGluTrp, Extracellular
   H+ [extracellular] + Cystyl-Glutamyl-Tryptophan [extracellular] => H+ [cytosol] + Cystyl-Glutamyl-Tryptophan [cytosol]
   Genes: SLC15A1 or SLC15A2 Closed in the default model.

2998. Transport of CysLeuThr, Extracellular
   H+ [extracellular] + Cystyl-Leucyl-Threonine [extracellular] => H+ [cytosol] + Cystyl-Leucyl-Threonine [cytosol]
   Genes: SLC15A1 or SLC15A2 Closed in the default model.

2999. Transport of CysSerMet, Extracellular
   H+ [extracellular] + Cystyl-Seryl-Methionine [extracellular] => H+ [cytosol] + Cystyl-Seryl-Methionine [cytosol]
   Genes: SLC15A1 or SLC15A2 Closed in the default model.

3000. Transport of CystyrAsn, Extracellular
   H+ [extracellular] + Cystyl-Tyrosyl-Asparagine [extracellular] => H+ [cytosol] + Cystyl-Tyrosyl-Asparagine [cytosol]
   Genes: SLC15A1 or SLC15A2 Closed in the default model.

3001. Transport of GlnAsnGln, Extracellular
   H+ [extracellular] + Glutaminyl-Asparaginyl-Glutamine [extracellular] => H+ [cytosol] + Glutaminyl-Asparaginyl-Glutamine [cytosol]
   Genes: SLC15A1 or SLC15A2 Closed in the default model.

3002. Transport of GlnHisHis, Extracellular
   H+ [extracellular] + Glutaminyl-Histidyl-Histidine [extracellular] => H+ [cytosol] + Glutaminyl-Histidyl-Histidine [cytosol]
   Genes: SLC15A1 or SLC15A2 Closed in the default model.

3003. Transport of GlnHisLys, Extracellular
   H+ [extracellular] + Glutaminyl-Histidyl-Lysine [extracellular] => H+ [cytosol] + Glutaminyl-Histidyl-Lysine [cytosol]
   Genes: SLC15A1 or SLC15A2 Closed in the default model.

3004. Transport of GlnLysLys, Extracellular
   H+ [extracellular] + Glutaminyl-Lysyl-Lysine [extracellular] => H+ [cytosol] + Glutaminyl-Lysyl-Lysine [cytosol]
   Genes: SLC15A1 or SLC15A2 Closed in the default model.

3005. Transport of GlnLysTrp, Extracellular
   H+ [extracellular] + Glutaminyl-Lysyl-Tryptophan [extracellular] => H+ [cytosol] + Glutaminyl-Lysyl-Tryptophan [cytosol]
   Genes: SLC15A1 or SLC15A2 Closed in the default model.

3006. Transport of GlnProGlu, Extracellular
   H+ [extracellular] + Glutaminyl-Prolyl-Glutamate [extracellular] => H+ [cytosol] + Glutaminyl-Prolyl-Glutamate [cytosol]
   Genes: SLC15A1 or SLC15A2 Closed in the default model.

3007. Transport of GlnTrpGlu, Extracellular
   H+ [extracellular] + Glutaminyl-Tryptophanyl-Glutamate [extracellular] => H+ [cytosol] + Glutaminyl-Tryptophanyl-Glutamate [cytosol]
   Genes: SLC15A1 or SLC15A2 Closed in the default model.

3008. Transport of GlntyrLeu, Extracellular
   H+ [extracellular] + Glutaminyl-Tyrosyl-Leucine [extracellular] => H+ [cytosol] + Glutaminyl-Tyrosyl-Leucine [cytosol]
   Genes: SLC15A1 or SLC15A2 Closed in the default model.

3009. Transport of GluArgLeu, Extracellular
   H+ [extracellular] + Glutaminyl-Arginyl-Leucine [extracellular] => H+ [cytosol] + Glutaminyl-Arginyl-Leucine [cytosol]
   Genes: SLC15A1 or SLC15A2 Closed in the default model.

3010. Transport of GluAsnLeu, Extracellular
   H+ [extracellular] + Glutaminyl-Asparaginyl-Leucine [extracellular] => H+ [cytosol] + Glutaminyl-Asparaginyl-Leucine [cytosol]
   Genes: SLC15A1 or SLC15A2 Closed in the default model.

3011. Transport of GluGlu, Extracellular
   H+ [extracellular] + Glutamyl-Glutamate [extracellular] => H+ [cytosol] + Glutamyl-Glutamate [cytosol]
   Genes: SLC15A1 or SLC15A2 Closed in the default model.

3012. Transport of GluIleLys, Extracellular
   H+ [extracellular] + Glutamyl-Isoleucyl-Lysine [extracellular] => H+ [cytosol] + Glutamyl-Isoleucyl-Lysine [cytosol]
   Genes: SLC15A1 or SLC15A2 Closed in the default model.

3013. Transport of GluLeu, Extracellular
   H+ [extracellular] + Glutamyl-Leucine [extracellular] => H+ [cytosol] + Glutamyl-Leucine [cytosol]
   Genes: SLC15A1 or SLC15A2 Closed in the default model.

3014. Transport of GluMet, Extracellular
   H+ [extracellular] + Glutamyl-Methionine [extracellular] => H+ [cytosol] + Glutamyl-Methionine [cytosol]
   Genes: SLC15A1 or SLC15A2 Closed in the default model.

3015. Transport of GluMetHis, Extracellular
   H+ [extracellular] + Glutamyl-Methioninyl-Histidine [extracellular] => H+ [cytosol] + Glutamyl-Methioninyl-Histidine [cytosol]
   Genes: SLC15A1 or SLC15A2 Closed in the default model.

3016. Transport of GluThr, Extracellular
   H+ [extracellular] + Glutamyl-Threonine [extracellular] => H+ [cytosol] + Glutamyl-Threonine [cytosol]
   Genes: SLC15A1 or SLC15A2 Closed in the default model.

3017. Transport of GluThrLys, Extracellular
   H+ [extracellular] + Glutamyl-Threonyl-Lysine [extracellular] => H+ [cytosol] + Glutamyl-Threonyl-Lysine [cytosol]
   Genes: SLC15A1 or SLC15A2 Closed in the default model.

3018. Transport of GluTrpAla, Extracellular
   H+ [extracellular] + Glutamyl-Tryptophanyl-Alanine [extracellular] => H+ [cytosol] + Glutamyl-Tryptophanyl-Alanine [cytosol]
   Genes: SLC15A1 or SLC15A2 Closed in the default model.

3019. Transport of GlyHisAsn, Extracellular
   H+ [extracellular] + Glycyl-Histidyl-Asparagine [extracellular] => H+ [cytosol] + Glycyl-Histidyl-Asparagine [cytosol]
   Genes: SLC15A1 or SLC15A2 Closed in the default model.

3020. Transport of GlyHisLys, Extracellular
   H+ [extracellular] + Glycyl-Histidyl-Lysine [extracellular] => H+ [cytosol] + Glycyl-Histidyl-Lysine [cytosol]
   Genes: SLC15A1 or SLC15A2 Closed in the default model.

3021. Transport of GlyLysCys, Extracellular
   H+ [extracellular] + Glycyl-Lysyl-Cysteine [extracellular] => H+ [cytosol] + Glycyl-Lysyl-Cysteine [cytosol]
   Genes: SLC15A1 or SLC15A2 Closed in the default model.

3022. Transport of GlyLysPhe, Extracellular
   H+ [extracellular] + Glycyl-Lysyl-Phenylalanine [extracellular] => H+ [cytosol] + Glycyl-Lysyl-Phenylalanine [cytosol]
   Genes: SLC15A1 or SLC15A2 Closed in the default model.

3023. Transport of GlytyrLys, Extracellular
   H+ [extracellular] + Glycyl-Tyrosyl-Lysine [extracellular] => H+ [cytosol] + Glycyl-Tyrosyl-Lysine [cytosol]
   Genes: SLC15A1 or SLC15A2 Closed in the default model.

3024. Transport of GlyValHis, Extracellular
   H+ [extracellular] + Glycyl-Valyl-Histidine [extracellular] => H+ [cytosol] + Glycyl-Valyl-Histidine [cytosol]
   Genes: SLC15A1 or SLC15A2 Closed in the default model.

3025. Transport of HisArgCys, Extracellular
   H+ [extracellular] + Histidyl-Arginyl-Cysteine [extracellular] => H+ [cytosol] + Histidyl-Arginyl-Cysteine [cytosol]
   Genes: SLC15A1 or SLC15A2 Closed in the default model.

3026. Transport of HisArgSer, Extracellular
   H+ [extracellular] + Histidyl-Arginyl-Serine [extracellular] => H+ [cytosol] + Histidyl-Arginyl-Serine [cytosol]
   Genes: SLC15A1 or SLC15A2 Closed in the default model.

3027. Transport of HisAsp, Extracellular
   H+ [extracellular] + Histidyl-Aspartate [extracellular] => H+ [cytosol] + Histidyl-Aspartate [cytosol]
   Genes: SLC15A1 or SLC15A2 Closed in the default model.

3028. Transport of HisCysCys, Extracellular
   H+ [extracellular] + Histidyl-Cystyl-Cysteine [extracellular] => H+ [cytosol] + Histidyl-Cystyl-Cysteine [cytosol]
   Genes: SLC15A1 or SLC15A2 Closed in the default model.

3029. Transport of HisGlnAla, Extracellular
   H+ [extracellular] + Histidyl-Glutaminyl-Alanine [extracellular] => H+ [cytosol] + Histidyl-Glutaminyl-Alanine [cytosol]
   Genes: SLC15A1 or SLC15A2 Closed in the default model.

3030. Transport of HisGlu, Extracellular
   H+ [extracellular] + Histidyl-Glutamate [extracellular] => H+ [cytosol] + Histidyl-Glutamate [cytosol]
   Genes: SLC15A1 or SLC15A2 Closed in the default model.

3031. Transport of HisGluGln, Extracellular
   H+ [extracellular] + Histidyl-Glutamyl-Glutamine [extracellular] => H+ [cytosol] + Histidyl-Glutamyl-Glutamine [cytosol]
   Genes: SLC15A1 or SLC15A2 Closed in the default model.

3032. Transport of HisGlyLys, Extracellular
   H+ [extracellular] + Histidyl-Lysyl-Lysine [extracellular] => H+ [cytosol] + Histidyl-Lysyl-Lysine [cytosol]
   Genes: SLC15A1 or SLC15A2 Closed in the default model.

3033. Transport of HisHisLys, Extracellular
   H+ [extracellular] + Histidyl-Histidyl-Lysine [extracellular] => H+ [cytosol] + Histidyl-Histidyl-Lysine [cytosol]
   Genes: SLC15A1 or SLC15A2 Closed in the default model.

3034. Transport of HisLysAla, Extracellular
   H+ [extracellular] + Histidyl-Lysyl-Alanine [extracellular] => H+ [cytosol] + Histidyl-Lysyl-Alanine [cytosol]
   Genes: SLC15A1 or SLC15A2 Closed in the default model.

3035. Transport of HisLysGlu, Extracellular
   H+ [extracellular] + Histidyl-Lysyl-Glutamate [extracellular] => H+ [cytosol] + Histidyl-Lysyl-Glutamate [cytosol]
   Genes: SLC15A1 or SLC15A2 Closed in the default model.

3036. Transport of HisLysIle, Extracellular
   H+ [extracellular] + Histidyl-Lysyl-Isoleucine [extracellular] => H+ [cytosol] + Histidyl-Lysyl-Isoleucine [cytosol]
   Genes: SLC15A1 or SLC15A2 Closed in the default model.

3037. Transport of HisLysThr, Extracellular
   H+ [extracellular] + Histidyl-Lysyl-Threonine [extracellular] => H+ [cytosol] + Histidyl-Lysyl-Threonine [cytosol]
   Genes: SLC15A1 or SLC15A2 Closed in the default model.

3038. Transport of HisLysVal, Extracellular
   H+ [extracellular] + Histidyl-Lysyl-Valine [extracellular] => H+ [cytosol] + Histidyl-Lysyl-Valine [cytosol]
   Genes: SLC15A1 or SLC15A2 Closed in the default model.

3039. Transport of HisMet, Extracellular
   H+ [extracellular] + Histidyl-Methionine [extracellular] => H+ [cytosol] + Histidyl-Methionine [cytosol]
   Genes: SLC15A1 or SLC15A2 Closed in the default model.

3040. Transport of HisMetGln, Extracellular
   H+ [extracellular] + Histidyl-Methionyl-Glutamine [extracellular] => H+ [cytosol] + Histidyl-Methionyl-Glutamine [cytosol]
   Genes: SLC15A1 or SLC15A2 Closed in the default model.

3041. Transport of HisPheArg, Extracellular
   H+ [extracellular] + Histidyl-Phenylalanyl-Arginine [extracellular] => H+ [cytosol] + Histidyl-Phenylalanyl-Arginine [cytosol]
   Genes: SLC15A1 or SLC15A2 Closed in the default model.

3042. Transport of HisProLys, Extracellular
   H+ [extracellular] + Histidyl-Prolyl-Lysine [extracellular] => H+ [cytosol] + Histidyl-Prolyl-Lysine [cytosol]
   Genes: SLC15A1 or SLC15A2 Closed in the default model.

3043. Transport of HisTrpHis, Extracellular
   H+ [extracellular] + Histidyl-Tryptophanyl-Histidine [extracellular] => H+ [cytosol] + Histidyl-Tryptophanyl-Histidine [cytosol]
   Genes: SLC15A1 or SLC15A2 Closed in the default model.

3044. Transport of IleArgIle, Extracellular
   H+ [extracellular] + Isoleucyl-Arginyl-Isoleucine [extracellular] => H+ [cytosol] + Isoleucyl-Arginyl-Isoleucine [cytosol]
   Genes: SLC15A1 or SLC15A2 Closed in the default model.

3045. Transport of IleAsnHis, Extracellular
   H+ [extracellular] + Isoleucyl-Asparaginyl-Histidine [extracellular] => H+ [cytosol] + Isoleucyl-Asparaginyl-Histidine [cytosol]
   Genes: SLC15A1 or SLC15A2 Closed in the default model.

3046. Transport of IleAsp, Extracellular
   H+ [extracellular] + Isolecyl-Aspartate [extracellular] => H+ [cytosol] + Isolecyl-Aspartate [cytosol]
   Genes: SLC15A1 or SLC15A2 Closed in the default model.

3047. Transport of IleGlnGlu, Extracellular
   H+ [extracellular] + Isolecyl-Glutaminyl-Glutamate [extracellular] => H+ [cytosol] + Isolecyl-Glutaminyl-Glutamate [cytosol]
   Genes: SLC15A1 or SLC15A2 Closed in the default model.

3048. Transport of IleGlyArg, Extracellular
   H+ [extracellular] + Isolecyl-Glycyl-Arginine [extracellular] => H+ [cytosol] + Isolecyl-Glycyl-Arginine [cytosol]
   Genes: SLC15A1 or SLC15A2 Closed in the default model.

3049. Transport of IleProLys, Extracellular
   H+ [extracellular] + Isolecyl-Prolyl-Lysine [extracellular] => H+ [cytosol] + Isolecyl-Prolyl-Lysine [cytosol]
   Genes: SLC15A1 or SLC15A2 Closed in the default model.

3050. Transport of IleSerArg, Extracellular
   H+ [extracellular] + Isolecyl-Seryl-Arginine [extracellular] => H+ [cytosol] + Isolecyl-Seryl-Arginine [cytosol]
   Genes: SLC15A1 or SLC15A2 Closed in the default model.

3051. Transport of IleTrptyr, Extracellular
   H+ [extracellular] + Isolecyl-Tryptophanyl-Tyrosine [extracellular] => H+ [cytosol] + Isolecyl-Tryptophanyl-Tyrosine [cytosol]
   Genes: SLC15A1 or SLC15A2 Closed in the default model.

3052. Transport of LeuAlaArg, Extracellular
   H+ [extracellular] + Leucyl-Alanyl-Arginine [extracellular] => H+ [cytosol] + Leucyl-Alanyl-Arginine [cytosol]
   Genes: SLC15A1 or SLC15A2 Closed in the default model.

3053. Transport of LeuAsnAsp, Extracellular
   H+ [extracellular] + Leucyl-Asparaginyl-Aspartate [extracellular] => H+ [cytosol] + Leucyl-Asparaginyl-Aspartate [cytosol]
   Genes: SLC15A1 or SLC15A2 Closed in the default model.

3054. Transport of LeuAspLys, Extracellular
   H+ [extracellular] + Leucyl-Aspartyl-Lysine [extracellular] => H+ [cytosol] + Leucyl-Aspartyl-Lysine [cytosol]
   Genes: SLC15A1 or SLC15A2 Closed in the default model.

3055. Transport of LeuLeuTrp, Extracellular
   H+ [extracellular] + Leucyl-Leucyl-Tryptophan [extracellular] => H+ [cytosol] + Leucyl-Leucyl-Tryptophan [cytosol]
   Genes: SLC15A1 or SLC15A2 Closed in the default model.

3056. Transport of LeuPro, Extracellular
   H+ [extracellular] + Leucyl-Proline [extracellular] => H+ [cytosol] + Leucyl-Proline [cytosol]
   Genes: SLC15A1 or SLC15A2 Closed in the default model.

3057. Transport of LeuProArg, Extracellular
   H+ [extracellular] + Leucyl-Prolyl-Arginine [extracellular] => H+ [cytosol] + Leucyl-Prolyl-Arginine [cytosol]
   Genes: SLC15A1 or SLC15A2 Closed in the default model.

3058. Transport of LeuSerTrp, Extracellular
   H+ [extracellular] + Leucyl-Seryl-Tryptophan [extracellular] => H+ [cytosol] + Leucyl-Seryl-Tryptophan [cytosol]
   Genes: SLC15A1 or SLC15A2 Closed in the default model.

3059. Transport of LeuTrp, Extracellular
   H+ [extracellular] + Leucyl-Tryptophan [extracellular] => H+ [cytosol] + Leucyl-Tryptophan [cytosol]
   Genes: SLC15A1 or SLC15A2 Closed in the default model.

3060. Transport of LeuTrpArg, Extracellular
   H+ [extracellular] + Leucyl-Tryptophanyl-Arginine [extracellular] => H+ [cytosol] + Leucyl-Tryptophanyl-Arginine [cytosol]
   Genes: SLC15A1 or SLC15A2 Closed in the default model.

3061. Transport of Leutyrtyr, Extracellular
   H+ [extracellular] + Leucyl-Tyrosyl-Tyrosine [extracellular] => H+ [cytosol] + Leucyl-Tyrosyl-Tyrosine [cytosol]
   Genes: SLC15A1 or SLC15A2 Closed in the default model.

3062. Transport of LeuVal, Extracellular
   H+ [extracellular] + Leucyl-Valine [extracellular] => H+ [cytosol] + Leucyl-Valine [cytosol]
   Genes: SLC15A1 or SLC15A2 Closed in the default model.

3063. Transport of LysArgLeu, Extracellular
   H+ [extracellular] + Lysyl-Arginyl-Leucine [extracellular] => H+ [cytosol] + Lysyl-Arginyl-Leucine [cytosol]
   Genes: SLC15A1 or SLC15A2 Closed in the default model.

3064. Transport of LysCysHis, Extracellular
   H+ [extracellular] + Lysyl-Cysteinyl-Histidine [extracellular] => H+ [cytosol] + Lysyl-Cysteinyl-Histidine [cytosol]
   Genes: SLC15A1 or SLC15A2 Closed in the default model.

3065. Transport of LysGlnPhe, Extracellular
   H+ [extracellular] + Lysyl-Glutaminyl-Phenylalanine [extracellular] => H+ [cytosol] + Lysyl-Glutaminyl-Phenylalanine [cytosol]
   Genes: SLC15A1 or SLC15A2 Closed in the default model.

3066. Transport of LysGluGlu, Extracellular
   H+ [extracellular] + Lysyl-Glutamyl-Glutamate [extracellular] => H+ [cytosol] + Lysyl-Glutamyl-Glutamate [cytosol]
   Genes: SLC15A1 or SLC15A2 Closed in the default model.

3067. Transport of LysLysLys, Extracellular
   H+ [extracellular] + Lysyl-Lysyl-Lysine [extracellular] => H+ [cytosol] + Lysyl-Lysyl-Lysine [cytosol]
   Genes: SLC15A1 or SLC15A2 Closed in the default model.

3068. Transport of LysPheIle, Extracellular
   H+ [extracellular] + Lysyl-Phenylalanyl-Isoleucine [extracellular] => H+ [cytosol] + Lysyl-Phenylalanyl-Isoleucine [cytosol]
   Genes: SLC15A1 or SLC15A2 Closed in the default model.

3069. Transport of LysTrpArg, Extracellular
   H+ [extracellular] + Lysyl-Tryptophanyl-Arginine [extracellular] => H+ [cytosol] + Lysyl-Tryptophanyl-Arginine [cytosol]
   Genes: SLC15A1 or SLC15A2 Closed in the default model.

3070. Transport of LystyrIle, Extracellular
   H+ [extracellular] + Lysyl-Tyrosyl-Isoleucine [extracellular] => H+ [cytosol] + Lysyl-Tyrosyl-Isoleucine [cytosol]
   Genes: SLC15A1 or SLC15A2 Closed in the default model.

3071. Transport of LysValPhe, Extracellular
   H+ [extracellular] + Lysyl-Valyl-Phenylalanine [extracellular] => H+ [cytosol] + Lysyl-Valyl-Phenylalanine [cytosol]
   Genes: SLC15A1 or SLC15A2 Closed in the default model.

3072. Transport of LysValTrp, Extracellular
   H+ [extracellular] + Lysyl-Valyl-Tryptophan [extracellular] => H+ [cytosol] + Lysyl-Valyl-Tryptophan [cytosol]
   Genes: SLC15A1 or SLC15A2 Closed in the default model.

3073. Transport of MetArgLeu, Extracellular
   H+ [extracellular] + Methionyl-Arginyl-Leucine [extracellular] => H+ [cytosol] + Methionyl-Arginyl-Leucine [cytosol]
   Genes: SLC15A1 or SLC15A2 Closed in the default model.

3074. Transport of MetAsntyr, Extracellular
   H+ [extracellular] + Methionyl-Asparaginyl-Tyrosine [extracellular] => H+ [cytosol] + Methionyl-Asparaginyl-Tyrosine [cytosol]
   Genes: SLC15A1 or SLC15A2 Closed in the default model.

3075. Transport of MetGlntyr, Extracellular
   H+ [extracellular] + Methionyl-Glutaminyl-Tyrosine [extracellular] => H+ [cytosol] + Methionyl-Glutaminyl-Tyrosine [cytosol]
   Genes: SLC15A1 or SLC15A2 Closed in the default model.

3076. Transport of MetGlyArg, Extracellular
   H+ [extracellular] + Methionyl-Glycyl-Arginine [extracellular] => H+ [cytosol] + Methionyl-Glycyl-Arginine [cytosol]
   Genes: SLC15A1 or SLC15A2 Closed in the default model.

3077. Transport of MetHisLys, Extracellular
   H+ [extracellular] + Methionyl-Histidyl-Lysine [extracellular] => H+ [cytosol] + Methionyl-Histidyl-Lysine [cytosol]
   Genes: SLC15A1 or SLC15A2 Closed in the default model.

3078. Transport of MetMetIle, Extracellular
   H+ [extracellular] + Methionyl-Methionyl-Isoleucine [extracellular] => H+ [cytosol] + Methionyl-Methionyl-Isoleucine [cytosol]
   Genes: SLC15A1 or SLC15A2 Closed in the default model.

3079. Transport of MetPheArg, Extracellular
   H+ [extracellular] + Methionyl-Phenylalanyl-Arginine [extracellular] => H+ [cytosol] + Methionyl-Phenylalanyl-Arginine [cytosol]
   Genes: SLC15A1 or SLC15A2 Closed in the default model.

3080. Transport of MetTrpPhe, Extracellular
   H+ [extracellular] + Methionyl-Tryptophanyl-Phenylalanine [extracellular] => H+ [cytosol] + Methionyl-Tryptophanyl-Phenylalanine [cytosol]
   Genes: SLC15A1 or SLC15A2 Closed in the default model.

3081. Transport of PheAsnMet, Extracellular
   H+ [extracellular] + Phenylalanyl-Asparaginyl-Methionine [extracellular] => H+ [cytosol] + Phenylalanyl-Asparaginyl-Methionine [cytosol]
   Genes: SLC15A1 or SLC15A2 Closed in the default model.

3082. Transport of PheAsp, Extracellular
   H+ [extracellular] + Phenylalanyl-Aspartate [extracellular] => H+ [cytosol] + Phenylalanyl-Aspartate [cytosol]
   Genes: SLC15A1 or SLC15A2 Closed in the default model.

3083. Transport of PheGlnPhe, Extracellular
   H+ [extracellular] + Phenylalanyl-Glutaminyl-Phenylalanine [extracellular] => H+ [cytosol] + Phenylalanyl-Glutaminyl-Phenylalanine [cytosol]
   Genes: SLC15A1 or SLC15A2 Closed in the default model.

3084. Transport of PheLeu, Extracellular
   H+ [extracellular] + Phenylalanyl-Leucine [extracellular] => H+ [cytosol] + Phenylalanyl-Leucine [cytosol]
   Genes: SLC15A1 or SLC15A2 Closed in the default model.

3085. Transport of PheLeuAsp, Extracellular
   H+ [extracellular] + Phenylalanyl-Leucyl-Aspartate [extracellular] => H+ [cytosol] + Phenylalanyl-Leucyl-Aspartate [cytosol]
   Genes: SLC15A1 or SLC15A2 Closed in the default model.

3086. Transport of PheLeuHis, Extracellular
   H+ [extracellular] + Phenylalanyl-Leucyl-Histidine [extracellular] => H+ [cytosol] + Phenylalanyl-Leucyl-Histidine [cytosol]
   Genes: SLC15A1 or SLC15A2 Closed in the default model.

3087. Transport of PheLysAla, Extracellular
   H+ [extracellular] + Phenylalanyl-Lysyl-Alanine [extracellular] => H+ [cytosol] + Phenylalanyl-Lysyl-Alanine [cytosol]
   Genes: SLC15A1 or SLC15A2 Closed in the default model.

3088. Transport of PheLysPro, Extracellular
   H+ [extracellular] + Phenylalanyl-Lysyl-Proline [extracellular] => H+ [cytosol] + Phenylalanyl-Lysyl-Proline [cytosol]
   Genes: SLC15A1 or SLC15A2 Closed in the default model.

3089. Transport of PhePhe, Extracellular
   H+ [extracellular] + Phenylalanyl-Phenylalanine [extracellular] => H+ [cytosol] + Phenylalanyl-Phenylalanine [cytosol]
   Genes: SLC15A1 or SLC15A2 Closed in the default model.

3090. Transport of PhePheAsn, Extracellular
   H+ [extracellular] + Phenylalanyl-Phenylalaninyl-Asparagine [extracellular] => H+ [cytosol] + Phenylalanyl-Phenylalaninyl-Asparagine [cytosol]
   Genes: SLC15A1 or SLC15A2 Closed in the default model.

3091. Transport of PhePheThr, Extracellular
   H+ [extracellular] + Phenylalanyl-Phenylalaninyl-Threonine [extracellular] => H+ [cytosol] + Phenylalanyl-Phenylalaninyl-Threonine [cytosol]
   Genes: SLC15A1 or SLC15A2 Closed in the default model.

3092. Transport of PheProArg, Extracellular
   H+ [extracellular] + Phenylalanyl-Prolyl-Arginine [extracellular] => H+ [cytosol] + Phenylalanyl-Prolyl-Arginine [cytosol]
   Genes: SLC15A1 or SLC15A2 Closed in the default model.

3093. Transport of PheSerTrp, Extracellular
   H+ [extracellular] + Phenylalanyl-Seryl-Tryptophan [extracellular] => H+ [cytosol] + Phenylalanyl-Seryl-Tryptophan [cytosol]
   Genes: SLC15A1 or SLC15A2 Closed in the default model.

3094. Transport of PheThrLys, Extracellular
   H+ [extracellular] + Phenylalanyl-Threonyl-Lysine [extracellular] => H+ [cytosol] + Phenylalanyl-Threonyl-Lysine [cytosol]
   Genes: SLC15A1 or SLC15A2 Closed in the default model.

3095. Transport of PheTrpLeu, Extracellular
   H+ [extracellular] + Phenylalanyl-Tryptophanyl-Leucine [extracellular] => H+ [cytosol] + Phenylalanyl-Tryptophanyl-Leucine [cytosol]
   Genes: SLC15A1 or SLC15A2 Closed in the default model.

3096. Transport of Phetyr, Extracellular
   H+ [extracellular] + Phenylalanyl-Tyrosine [extracellular] => H+ [cytosol] + Phenylalanyl-Tyrosine [cytosol]
   Genes: SLC15A1 or SLC15A2 Closed in the default model.

3097. Transport of PhetyrGln, Extracellular
   H+ [extracellular] + Phenylalanyl-Tyrosinyl-Glutamine [extracellular] => H+ [cytosol] + Phenylalanyl-Tyrosinyl-Glutamine [cytosol]
   Genes: SLC15A1 or SLC15A2 Closed in the default model.

3098. Transport of PhetyrLys, Extracellular
   H+ [extracellular] + Phenylalanyl-Tyrosinyl-Lysine [extracellular] => H+ [cytosol] + Phenylalanyl-Tyrosinyl-Lysine [cytosol]
   Genes: SLC15A1 or SLC15A2 Closed in the default model.

3099. Transport of ProArgAsp, Extracellular
   H+ [extracellular] + Prolyl-Arginyl-Aspartate [extracellular] => H+ [cytosol] + Prolyl-Arginyl-Aspartate [cytosol]
   Genes: SLC15A1 or SLC15A2 Closed in the default model.

3100. Transport of ProArgCys, Extracellular
   H+ [extracellular] + Prolyl-Arginyl-Cysteine [extracellular] => H+ [cytosol] + Prolyl-Arginyl-Cysteine [cytosol]
   Genes: SLC15A1 or SLC15A2 Closed in the default model.

3101. Transport of ProAsnCys, Extracellular
   H+ [extracellular] + Prolyl-Asparaginyl-Cysteine [extracellular] => H+ [cytosol] + Prolyl-Asparaginyl-Cysteine [cytosol]
   Genes: SLC15A1 or SLC15A2 Closed in the default model.

3102. Transport of ProCys, Extracellular
   H+ [extracellular] + Prolyl-Cysteine [extracellular] => H+ [cytosol] + Prolyl-Cysteine [cytosol]
   Genes: SLC15A1 or SLC15A2 Closed in the default model.

3103. Transport of ProGlnPro, Extracellular
   H+ [extracellular] + Prolyl-Glutaminyl-Proline [extracellular] => H+ [cytosol] + Prolyl-Glutaminyl-Proline [cytosol]
   Genes: SLC15A1 or SLC15A2 Closed in the default model.